Organism: Citrobacter youngae ATCC 29220
Category: Metabolite Pathway / Metabolic
Propagated by homology from SMP0001771

## Description
Phospholipids are membrane components in E. coli. The major phospholipids of E. coli are phosphatidylethanolamine, phosphatidylglycerol, and cardiolipin. All phospholipids contain sn-glycerol-3-phosphate esterified with fatty acids at the sn-1 and sn-2 positions. The reaction starts from a glycerone phosphate (dihydroxyacetone phosphate) produced in glycolysis. The glycerone phosphate is transformed into an sn-glycerol 3-phosphate (glycerol 3 phosphate) by NADPH-driven glycerol-3-phosphate dehydrogenase. sn-Glycerol 3-phosphate is transformed to a 1-acyl-sn-glycerol 3-phosphate (lysophosphatidic acid). This can be achieved by an sn-glycerol-3-phosphate acyltransferase that interacts either with a long-chain acyl-CoA or with an acyl-[acp]. The 1-acyl-sn-glycerol 3-phosphate is transformed into a 1,2-diacyl-sn-glycerol 3-phosphate (phosphatidic acid) through a 1-acylglycerol-3-phosphate O-acyltransferase. This compound is then converted into a CPD-diacylglycerol through a CTP phosphatidate cytididyltransferase. CPD-diacylglycerol can be transformed either into an L-1-phosphatidylserine or an L-1-phosphatidylglycerol-phosphate through a phosphatidylserine synthase or a phosphatidylglycerophosphate synthase, respectively. The L-1-phosphatidylserine transforms into L-1-phosphatidylethanolamine through a phosphatidylserine decarboxylase. On the other hand, L-1-phosphatidylglycerol-phosphate gets transformed into an L-1-phosphatidyl-glycerol through a phosphatidylglycerophosphatase. These 2 products combine to produce a cardiolipin and an ethanolamine. The L-1 phosphatidyl-glycerol can also interact with cardiolipin synthase resulting in a glycerol and a cardiolipin.

Pathway: Phospholipid Biosynthesis CL(10:0/18:1(9Z)/10:0/18:1(9Z)) (SMP0560597)